Organism: Mus musculus
Category: Metabolic
Propagated by homology from PW018354

## Description
A triglyceride (TG, triacylglycerol, TAG, or triacylglyceride) is an ester derived from glycerol and three fatty acids. Triglycerides are the main constituents of body fat in humans and other animals, as well as vegetable fat. They are also present in the blood to enable the bidirectional transference of adipose fat and blood glucose from the liver, and are a major component of human skin oils (Wikipedia). De novo biosynthesis of triglycerides is also known as the phosphatidic acid pathway, and it is mainly associated with the liver and adipose tissue. All membrane-localized enzymes are coloured dark green in the image. First, dihydroxyacetone phosphate (or glycerone phosphate) from glycolysis is used by the cytosolic enzyme glycerol-3-phosphate dehydrogenase [NAD(+)] to synthesize sn-glycerol 3-phosphate. Second, the mitochondrial outer membrane enzyme glycerol-3-phosphate acyltransferase esterifies an acyl-group to the sn-1 position of sn-glycerol 3-phosphate to form 1-acyl-sn-glycerol 3-phosphate (lysophosphatidic acid or LPA). The next three steps are localized to the endoplasmic reticulum membrane. The enzyme 1-acyl-sn-glycerol-3-phosphate acyltransferase converts LPA into phosphatidic acid (1,2-diacyl-sn-glycerol 3-phosphate) by esterifying an acyl-group to the sn-2 position of the glycerol backbone. Next, magnesium-dependent phosphatidate phosphatase catalyzes the conversion of phosphatidic acid into diacylglycerol. Last, the enzyme diacylglycerol O-acyltransferase synthesizes triacylglycerol from diacylglycerol and a fatty acyl-CoA.

## Proteins
Diacylglycerol O-acyltransferase 1 (Dgat1, Q9Z2A7); Glycerol-3-phosphate acyltransferase 1, mitochondrial (Gpam, Q61586); Phosphatidate phosphatase LPIN1 (Lpin1, Q91ZP3); 1-acyl-sn-glycerol-3-phosphate acyltransferase beta (Agpat2, Q8K3K7); Glycerol-3-phosphate dehydrogenase [NAD(+)], cytoplasmic (Gpd1, P13707)

## Metabolites
Coenzyme A; DG(15:0/18:3(9Z,12Z,15Z)/0:0); Dihydroxyacetone phosphate; Glycerol 3-phosphate; Hydrogen Ion; LPA(15:0/0:0); NAD; NADH; PA(15:0/18:3(9Z,12Z,15Z)); Pentadecanoyl-CoA; Phosphate; Stearidonoyl-CoA; TG(15:0/18:3(9Z,12Z,15Z)/18:4(6Z,9Z,12Z,15Z)); Water; alpha-Linolenoyl-CoA

## Steps
1. NADH + Dihydroxyacetone phosphate + Hydrogen Ion => NAD + Glycerol 3-phosphate; catalysed by Glycerol-3-phosphate dehydrogenase [NAD(+)], cytoplasmic (Gpd1)
2. Pentadecanoyl-CoA + Glycerol 3-phosphate => Coenzyme A + LPA(15:0/0:0); catalysed by Glycerol-3-phosphate acyltransferase 1, mitochondrial (Gpam)
3. Transport: LPA(15:0/0:0) [Mitochondrial Outer Membrane] => LPA(15:0/0:0) [Endoplasmic Reticulum Membrane]
4. alpha-Linolenoyl-CoA + LPA(15:0/0:0) => Coenzyme A + PA(15:0/18:3(9Z,12Z,15Z)); catalysed by 1-acyl-sn-glycerol-3-phosphate acyltransferase beta (Agpat2)
5. Water + PA(15:0/18:3(9Z,12Z,15Z)) => DG(15:0/18:3(9Z,12Z,15Z)/0:0) + Phosphate; catalysed by Phosphatidate phosphatase LPIN1 (Lpin1)
6. DG(15:0/18:3(9Z,12Z,15Z)/0:0) + Stearidonoyl-CoA => Coenzyme A + TG(15:0/18:3(9Z,12Z,15Z)/18:4(6Z,9Z,12Z,15Z)); catalysed by Diacylglycerol O-acyltransferase 1 (Dgat1)

## Linked pathways
Glycolysis via Dihydroxyacetone phosphate

## References
PMID 8944226

Pathway: De Novo Triacylglycerol Biosynthesis TG(15:0/18:3(9Z,12Z,15Z)/18:4(6Z,9Z,12Z,15Z)) (SMP0064933, PW065943)